One subsystem of Path2Models BMID000000140339, a genome-scale metabolic model of Methanohalophilus mahii (strain ATCC 35705 / DSM 5219 / SLP): 1 reaction and 1 gene.
The model assigns no subsystems; reactions are grouped by the KEGG pathway of their KEGG reaction, so a group may be only a fragment of its pathway. Arrows are two-way because the pipeline did not curate directions.

- Dolichyl diphosphate + MNXM9288 <=> Protein asparagine + MNXM9308 in the intracellular. R05976_c (EC 2.4.99.18), encoded by MMAH_RS00610.

Subsystem: Various types of N-glycan biosynthesis